A KEGG organism pathway
Organism: Yersinia pestis D106004 (Prokaryotes > Bacteria > Enterobacteria > Yersinia)
Projected from a reference pathway through KEGG orthologs, so not all of it need apply to this organism.

[Reactions]
  L-Leucine <=> 4-Methyl-2-oxopentanoate. L-Leucine + 2-Oxoglutarate <=> 4-Methyl-2-oxopentanoate + L-Glutamate (R01090, EC 2.6.1.42). Catalysed by branched-chain amino acid aminotransferase: ilvE (YPD4_3434).
  Enzyme N6-(dihydrolipoyl)lysine => Enzyme N6-(lipoyl)lysine. Enzyme N6-(dihydrolipoyl)lysine + NAD+ <=> Enzyme N6-(lipoyl)lysine + NADH + H+ (R07618, EC 1.8.1.4). Catalysed by dihydrolipoyl dehydrogenase: lpdA (YPD4_3001), YPD4_3451.
  2-Methylbut-2-enoyl-CoA => (2S,3S)-3-Hydroxy-2-methylbutanoyl-CoA. (2S,3S)-3-Hydroxy-2-methylbutanoyl-CoA <=> 2-Methylbut-2-enoyl-CoA + H2O (R04204, EC 4.2.1.17). Catalysed by 3-hydroxyacyl-CoA dehydrogenase / enoyl-CoA hydratase / 3-hydroxybutyryl-CoA epimerase: faoA (YPD4_2542); 3-hydroxyacyl-CoA dehydrogenase / enoyl-CoA hydratase / 3-hydroxybutyryl-CoA epimerase / enoyl-CoA isomerase: fadB (YPD4_3315).
  (2S,3S)-3-Hydroxy-2-methylbutanoyl-CoA <=> 2-Methylacetoacetyl-CoA. (2S,3S)-3-Hydroxy-2-methylbutanoyl-CoA + NAD+ <=> 2-Methylacetoacetyl-CoA + NADH + H+ (R04203, EC 1.1.1.35). Catalysed by 3-hydroxyacyl-CoA dehydrogenase / enoyl-CoA hydratase / 3-hydroxybutyryl-CoA epimerase: faoA; 3-hydroxyacyl-CoA dehydrogenase / enoyl-CoA hydratase / 3-hydroxybutyryl-CoA epimerase / enoyl-CoA isomerase: fadB.
  2-Methylacetoacetyl-CoA => Propanoyl-CoA + Acetyl-CoA. Propanoyl-CoA + Acetyl-CoA <=> CoA + 2-Methylacetoacetyl-CoA (R00927, EC 2.3.1.16). Catalysed by acetyl-CoA acyltransferase: fadA (YPD4_3316), YPD4_2543.
  Acetyl-CoA <=> Acetoacetyl-CoA. 2 Acetyl-CoA <=> CoA + Acetoacetyl-CoA (R00238, EC 2.3.1.16). Catalysed by acetyl-CoA acyltransferase: fadA, YPD4_2543.
  Acetyl-CoA + Acetoacetyl-CoA => (S)-3-Hydroxy-3-methylglutaryl-CoA. (S)-3-Hydroxy-3-methylglutaryl-CoA + CoA <=> Acetyl-CoA + H2O + Acetoacetyl-CoA (R01978, EC 2.3.3.10). Catalysed by hydroxymethylglutaryl-CoA synthase: YPD4_1294.
  2-Methylprop-2-enoyl-CoA => (S)-3-Hydroxyisobutyryl-CoA. 2-Methylprop-2-enoyl-CoA + H2O <=> (S)-3-Hydroxyisobutyryl-CoA (R04224, EC 4.2.1.17). Catalysed by 3-hydroxyacyl-CoA dehydrogenase / enoyl-CoA hydratase / 3-hydroxybutyryl-CoA epimerase: faoA; 3-hydroxyacyl-CoA dehydrogenase / enoyl-CoA hydratase / 3-hydroxybutyryl-CoA epimerase / enoyl-CoA isomerase: fadB.
  3-Methylcrotonyl-CoA <=> 3-Hydroxyisovaleryl-CoA. 3-Hydroxyisovaleryl-CoA <=> 3-Methylcrotonyl-CoA + H2O (R04137, EC 4.2.1.17). Catalysed by 3-hydroxyacyl-CoA dehydrogenase / enoyl-CoA hydratase / 3-hydroxybutyryl-CoA epimerase: faoA; 3-hydroxyacyl-CoA dehydrogenase / enoyl-CoA hydratase / 3-hydroxybutyryl-CoA epimerase / enoyl-CoA isomerase: fadB.
  L-Valine <=> 3-Methyl-2-oxobutanoic acid. L-Valine + 2-Oxoglutarate <=> 3-Methyl-2-oxobutanoic acid + L-Glutamate (R01214, EC 2.6.1.42). Catalysed by branched-chain amino acid aminotransferase: ilvE.
  2-Methyl-3-oxopropanoate => Propanoyl-CoA. 2-Methyl-3-oxopropanoate + CoA + NAD+ <=> Propanoyl-CoA + CO2 + NADH + H+ (R00922, EC 1.2.1.27). Catalysed by malonate-semialdehyde dehydrogenase (acetylating) / methylmalonate-semialdehyde dehydrogenase: YPD4_2439.
  L-Isoleucine <=> (S)-3-Methyl-2-oxopentanoic acid. L-Isoleucine + 2-Oxoglutarate <=> (S)-3-Methyl-2-oxopentanoic acid + L-Glutamate (R02199, EC 2.6.1.42). Catalysed by branched-chain amino acid aminotransferase: ilvE.

The pathway described above: Valine, leucine and isoleucine degradation - Yersinia pestis D106004
KEGG pathway ypd00280
Class: Metabolism > Amino acid metabolism
